preQ0 biosynthesis in an organism or community that the file does not name
Subsystem of GCA_013009555.1 (dienerlab/2026_strain_course), a genome-scale metabolic model of an organism or community that the file does not name. It holds 5 reactions and 1 gene.

- H2O + GTP -> 2 H+ + Formate + 7,8-Dihydroneopterin 3'-triphosphate in the cytosol. GTP 7,8-8,9-dihydrolase (EC 3.5.4.16), encoded by CP046176_1_3695.
- H2O + Formamidopyrimidine nucleoside triphosphate <-> H+ + Formate + 2,5-Diaminopyrimidine nucleoside triphosphate in the cytosol. formamidopyrimidine nucleoside triphosphate amidohydrolase (EC 3.5.4.16), encoded by CP046176_1_3695.
- 2,5-Diaminopyrimidine nucleoside triphosphate <-> 2,5-Diamino-6-(5'-triphosphoryl-3',4'-trihydroxy-2'-oxopentyl)- amino-4-oxopyrimidine in the cytosol. 2,5-Diaminopyrimidine nucleoside triphosphate mutase (EC 3.5.4.16), encoded by CP046176_1_3695.
- 2,5-Diamino-6-(5'-triphosphoryl-3',4'-trihydroxy-2'-oxopentyl)- amino-4-oxopyrimidine -> H2O + 7,8-Dihydroneopterin 3'-triphosphate in the cytosol. 2-Amino-4-hydroxy-6-(erythro-1,2,3-trihydroxypropyl) dihydropteridine triphosphate hydrolase (EC 3.5.4.16), encoded by CP046176_1_3695.
- H2O + GTP -> H+ + Formamidopyrimidine nucleoside triphosphate in the cytosol. GTP 8,9-hydrolase (EC 3.5.4.16), encoded by CP046176_1_3695.